combined_model (LewisLabUCSD/celegans_reconciliation): Porphyrin and chlorophyll metabolism
Organism: an organism or community that the file does not name
4 reactions and 74 genes.

1. L-glutamate:tRNA(Glu) ligase (AMP-forming) (RC05578)
   ATP + L-Glutamate + tRNA (Glu) → AMP + Diphosphate + L-Glutamyl-tRNA(Glu)  (cytosol)
   Genes: ears-1

2. L-glutamate:tRNA(Glu) ligase (AMP-forming) (RM05578)
   ATP + L-Glutamate + tRNA (Glu) → Diphosphate + AMP + L-Glutamyl-tRNA(Glu)  (mitochondrion)
   Genes: ears-2

3. Fe(II):oxygen oxidoreductase (RC00078)
   4 H+ + O2 + 4 Fe2+ → 2 H2O + 4 Fe3+  (cytosol)
   Genes: ftn-1 or ftn-2

4. UDP-glucuronate-bilirubin glucuronyltransferase (RC02389)
   2 UDP-D-glucuronate + Bilirubin → 2 UDP + Bilirubin beta-diglucuronide  (cytosol)
   Genes: C03A7.13 or C55H1.1 or F10D2.12 or F54C1.1 or H10D18.6 or H23N18.4 or K04A8.10 or ugt-1 or ugt-10 or ugt-11 or ugt-12 or ugt-13 or ugt-14 or ugt-15 or ugt-16 or ugt-17 or ugt-18 or ugt-19 or ugt-2 or ugt-20 or ugt-21 or ugt-22 or ugt-23 or ugt-24 or ugt-25 or ugt-26 or ugt-27 or ugt-29 or ugt-3 or ugt-30 or ugt-31 or ugt-32 or ugt-33 or ugt-34 or ugt-35 or ugt-36 or ugt-37 or ugt-38 or ugt-39 or ugt-4 or ugt-40 or ugt-41 or ugt-42 or ugt-43 or ugt-44 or ugt-45 or ugt-46 or ugt-47 or ugt-48 or ugt-49 or ugt-5 or ugt-50 or ugt-51 or ugt-52 or ugt-53 or ugt-54 or ugt-55 or ugt-56 or ugt-58 or ugt-59 or ugt-6 or ugt-60 or ugt-61 or ugt-62 or ugt-63 or ugt-64 or ugt-65 or ugt-7 or ugt-8 or ugt-9